One subsystem of Path2Models BMID000000141710, a genome-scale metabolic model of Burkholderia phymatum (strain DSM 17167 / STM815): 6 reactions and 12 genes.
The model assigns no subsystems; reactions are grouped by the KEGG pathway of their KEGG reaction, so a group may be only a fragment of its pathway. Arrows are two-way because the pipeline did not curate directions.

- 2 H(+) + urea + H2O <=> CO(2) + 2 NH4(+) in the intracellular. Urea amidohydrolase (EC 3.5.1.5), encoded by Bphy_2258 or Bphy_2259 or Bphy_2260 or MetaCyc_GI4Z_2310_MONOMER or MetaCyc_GI4Z_2308_MONOMER or MetaCyc_GI4Z_2309_MONOMER.
- 3 H(+) + urea-1-carboxylate + H2O <=> 2 CO(2) + 2 NH4(+) in the intracellular. urea-1-carboxylate amidohydrolase (EC 3.5.1.54), encoded by Bphy_3980 or MetaCyc_GI4Z_4054_MONOMER or MetaCyc_GI4Z_2971_MONOMER.
- H2O + 4-amino-6-chloro-1,3,5-triazin-2-ol <=> 2 H(+) + ammelide + Cl(-) in the intracellular. 4-(ethylamino)-2-hydroxy-6-(isopropylamino)-1,3,5-triazine ethylaminohydrolase (EC 3.5.99.3), encoded by Bphy_1293.
- H2O + atrazine <=> H(+) + 4-ethylamino-6-isopropylamino-1,3,5-triazin-2-ol + Cl(-) in the intracellular. Atrazine chlorohydrolase (EC 3.8.1.8), encoded by MetaCyc_GI4Z_1324_MONOMER.
- H(+) + 4-ethylamino-6-isopropylamino-1,3,5-triazin-2-ol + H2O <=> N-isopropylammelide + ethylamine in the intracellular. 4-(Ethylamino)-2-hydroxy-6-(isopropylamino)-1,3,5-triazine ethylaminohydrolase (EC 3.5.99.3), encoded by Bphy_1293 or MetaCyc_GI4Z_1324_MONOMER.
- H(+) + N-isopropylammelide + H2O <=> cyanuric acid + isopropylaminium in the intracellular. N-Isopropylammelide isopropylaminohydrolase (EC 3.5.99.4), encoded by MetaCyc_GI4Z_5418_MONOMER.

Genes: Bphy_2258, Bphy_2259, Bphy_2260, MetaCyc_GI4Z_2310_MONOMER, MetaCyc_GI4Z_2308_MONOMER, MetaCyc_GI4Z_2309_MONOMER, Bphy_3980, MetaCyc_GI4Z_4054_MONOMER, MetaCyc_GI4Z_2971_MONOMER, Bphy_1293, MetaCyc_GI4Z_1324_MONOMER, MetaCyc_GI4Z_5418_MONOMER

Subsystem: Atrazine degradation